A KEGG organism pathway
Organism: Yersinia enterocolitica subsp. enterocolitica 8081 (serotype 0:8) (Prokaryotes > Bacteria > Enterobacteria > Yersinia)
The steps and any description are KEGG's general ones. This genome's genes are matched to them by orthology.

[Reaction sequence 1]
Step 1: Acetyl-[acyl-carrier protein] + Malonyl-[acyl-carrier protein] => Acetoacetyl-[acp]. Acetyl-[acyl-carrier protein] + Malonyl-[acyl-carrier protein] <=> Acetoacetyl-[acp] + CO2 + Acyl-carrier protein (R04355, EC 2.3.1.179, 2.3.1.41). Catalysed by 3-oxoacyl-[acyl-carrier-protein] synthase I: YE0908, fabB (YE1287); 3-oxoacyl-[acyl-carrier-protein] synthase II: YE0795, fabF (YE0911), YE1576, fabF (YE1637).
Step 2: Acetoacetyl-[acp] => (3R)-3-Hydroxybutanoyl-[acyl-carrier protein]. (3R)-3-Hydroxybutanoyl-[acyl-carrier protein] + NADP+ <=> Acetoacetyl-[acp] + NADPH + H+ (R04533, EC 1.1.1.100). Catalysed by 3-oxoacyl-[acyl-carrier protein] reductase: YE0798, fabG (YE0910), fabG (YE1635), YE2069.
Step 3: (3R)-3-Hydroxybutanoyl-[acyl-carrier protein] => But-2-enoyl-[acyl-carrier protein]. (3R)-3-Hydroxybutanoyl-[acyl-carrier protein] <=> But-2-enoyl-[acyl-carrier protein] + H2O (R04428, EC 4.2.1.59). Catalysed by 3-hydroxyacyl-[acyl-carrier protein] dehydratase / trans-2-decenoyl-[acyl-carrier protein] isomerase: fabA (YE1578); 3-hydroxyacyl-[acyl-carrier-protein] dehydratase: fabZ (YE3273).
Step 4: But-2-enoyl-[acyl-carrier protein] => Butyryl-[acp]. Butyryl-[acp] + NAD+ <=> But-2-enoyl-[acyl-carrier protein] + NADH + H+ (R04429, EC 1.3.1.9). Catalysed by enoyl-[acyl-carrier protein] reductase / trans-2-enoyl-CoA reductase (NAD+): YE4179.
Step 5: Butyryl-[acp] + Malonyl-[acyl-carrier protein] => 3-Oxohexanoyl-[acp]. Butyryl-[acp] + Malonyl-[acyl-carrier protein] <=> 3-Oxohexanoyl-[acp] + CO2 + Acyl-carrier protein (R04952, EC 2.3.1.179, 2.3.1.41). Catalysed by 3-oxoacyl-[acyl-carrier-protein] synthase I: YE0908, fabB; 3-oxoacyl-[acyl-carrier-protein] synthase II: YE0795, fabF, YE1576.
Step 6: 3-Oxohexanoyl-[acp] => (3R)-3-Hydroxyhexanoyl-[acyl-carrier protein]. (3R)-3-Hydroxyhexanoyl-[acyl-carrier protein] + NADP+ <=> 3-Oxohexanoyl-[acp] + NADPH + H+ (R04953, EC 1.1.1.100). Catalysed by 3-oxoacyl-[acyl-carrier protein] reductase: YE0798, fabG, YE2069.
Step 7: (3R)-3-Hydroxyhexanoyl-[acyl-carrier protein] => trans-Hex-2-enoyl-[acp]. (3R)-3-Hydroxyhexanoyl-[acyl-carrier protein] <=> trans-Hex-2-enoyl-[acp] + H2O (R04954, EC 4.2.1.59). Catalysed by 3-hydroxyacyl-[acyl-carrier protein] dehydratase / trans-2-decenoyl-[acyl-carrier protein] isomerase: fabA; 3-hydroxyacyl-[acyl-carrier-protein] dehydratase: fabZ.
Step 8: trans-Hex-2-enoyl-[acp] => Hexanoyl-[acp]. Hexanoyl-[acp] + NAD+ <=> trans-Hex-2-enoyl-[acp] + NADH + H+ (R04955, EC 1.3.1.9). Catalysed by enoyl-[acyl-carrier protein] reductase / trans-2-enoyl-CoA reductase (NAD+): YE4179.
Step 9: Hexanoyl-[acp] + Malonyl-[acyl-carrier protein] => 3-Oxooctanoyl-[acp]. Hexanoyl-[acp] + Malonyl-[acyl-carrier protein] <=> 3-Oxooctanoyl-[acp] + CO2 + Acyl-carrier protein (R04957, EC 2.3.1.179, 2.3.1.41). Catalysed by 3-oxoacyl-[acyl-carrier-protein] synthase I: YE0908, fabB; 3-oxoacyl-[acyl-carrier-protein] synthase II: YE0795, fabF, YE1576.
Step 10: 3-Oxooctanoyl-[acp] => (3R)-3-Hydroxyoctanoyl-[acyl-carrier protein]. (3R)-3-Hydroxyoctanoyl-[acyl-carrier protein] + NADP+ <=> 3-Oxooctanoyl-[acp] + NADPH + H+ (R04536, EC 1.1.1.100). Catalysed by 3-oxoacyl-[acyl-carrier protein] reductase: YE0798, fabG, YE2069.
Step 11: (3R)-3-Hydroxyoctanoyl-[acyl-carrier protein] => trans-Oct-2-enoyl-[acp]. (3R)-3-Hydroxyoctanoyl-[acyl-carrier protein] <=> trans-Oct-2-enoyl-[acp] + H2O (R04537, EC 4.2.1.59). Catalysed by 3-hydroxyacyl-[acyl-carrier protein] dehydratase / trans-2-decenoyl-[acyl-carrier protein] isomerase: fabA; 3-hydroxyacyl-[acyl-carrier-protein] dehydratase: fabZ.
Step 12: trans-Oct-2-enoyl-[acp] => Octanoyl-[acp]. Octanoyl-[acp] + NAD+ <=> trans-Oct-2-enoyl-[acp] + NADH + H+ (R04958, EC 1.3.1.9). Catalysed by enoyl-[acyl-carrier protein] reductase / trans-2-enoyl-CoA reductase (NAD+): YE4179.
Step 13: Octanoyl-[acp] + Malonyl-[acyl-carrier protein] => 3-Oxodecanoyl-[acp]. Octanoyl-[acp] + Malonyl-[acyl-carrier protein] <=> 3-Oxodecanoyl-[acp] + CO2 + Acyl-carrier protein (R04960, EC 2.3.1.179, 2.3.1.41). Catalysed by 3-oxoacyl-[acyl-carrier-protein] synthase I: YE0908, fabB; 3-oxoacyl-[acyl-carrier-protein] synthase II: YE0795, fabF, YE1576.
Step 14: 3-Oxodecanoyl-[acp] => (3R)-3-Hydroxydecanoyl-[acyl-carrier protein]. (3R)-3-Hydroxydecanoyl-[acyl-carrier protein] + NADP+ <=> 3-Oxodecanoyl-[acp] + NADPH (R04534, EC 1.1.1.100). Catalysed by 3-oxoacyl-[acyl-carrier protein] reductase: YE0798, fabG, YE2069.
Step 15: (3R)-3-Hydroxydecanoyl-[acyl-carrier protein] => trans-Dec-2-enoyl-[acp]. (3R)-3-Hydroxydecanoyl-[acyl-carrier protein] <=> trans-Dec-2-enoyl-[acp] + H2O (R04535, EC 4.2.1.59). Catalysed by 3-hydroxyacyl-[acyl-carrier protein] dehydratase / trans-2-decenoyl-[acyl-carrier protein] isomerase: fabA; 3-hydroxyacyl-[acyl-carrier-protein] dehydratase: fabZ.
Step 16: trans-Dec-2-enoyl-[acp] => Decanoyl-[acp]. Decanoyl-[acp] + NAD+ <=> trans-Dec-2-enoyl-[acp] + NADH + H+ (R04961, EC 1.3.1.9). Catalysed by enoyl-[acyl-carrier protein] reductase / trans-2-enoyl-CoA reductase (NAD+): YE4179.
Step 17: Decanoyl-[acp] + Malonyl-[acyl-carrier protein] => 3-Oxododecanoyl-[acp]. Decanoyl-[acp] + Malonyl-[acyl-carrier protein] <=> 3-Oxododecanoyl-[acp] + CO2 + Acyl-carrier protein (R04963, EC 2.3.1.179, 2.3.1.41). Catalysed by 3-oxoacyl-[acyl-carrier-protein] synthase I: YE0908, fabB; 3-oxoacyl-[acyl-carrier-protein] synthase II: YE0795, fabF, YE1576.
Step 18: 3-Oxododecanoyl-[acp] => (3R)-3-Hydroxydodecanoyl-[acyl-carrier protein]. (3R)-3-Hydroxydodecanoyl-[acyl-carrier protein] + NADP+ <=> 3-Oxododecanoyl-[acp] + NADPH + H+ (R04964, EC 1.1.1.100). Catalysed by 3-oxoacyl-[acyl-carrier protein] reductase: YE0798, fabG, YE2069.
Step 19: (3R)-3-Hydroxydodecanoyl-[acyl-carrier protein] => trans-Dodec-2-enoyl-[acp]. (3R)-3-Hydroxydodecanoyl-[acyl-carrier protein] <=> trans-Dodec-2-enoyl-[acp] + H2O (R04965, EC 4.2.1.59). Catalysed by 3-hydroxyacyl-[acyl-carrier protein] dehydratase / trans-2-decenoyl-[acyl-carrier protein] isomerase: fabA; 3-hydroxyacyl-[acyl-carrier-protein] dehydratase: fabZ.
Step 20: trans-Dodec-2-enoyl-[acp] => Dodecanoyl-[acyl-carrier protein]. Dodecanoyl-[acyl-carrier protein] + NAD+ <=> trans-Dodec-2-enoyl-[acp] + NADH + H+ (R04724, EC 1.3.1.9). Catalysed by enoyl-[acyl-carrier protein] reductase / trans-2-enoyl-CoA reductase (NAD+): YE4179.
Step 21: Dodecanoyl-[acyl-carrier protein] + Malonyl-[acyl-carrier protein] => 3-Oxotetradecanoyl-[acp]. Dodecanoyl-[acyl-carrier protein] + Malonyl-[acyl-carrier protein] <=> 3-Oxotetradecanoyl-[acp] + CO2 + Acyl-carrier protein (R04726, EC 2.3.1.179, 2.3.1.41). Catalysed by 3-oxoacyl-[acyl-carrier-protein] synthase I: YE0908, fabB; 3-oxoacyl-[acyl-carrier-protein] synthase II: YE0795, fabF, YE1576.
Step 22: 3-Oxotetradecanoyl-[acp] => (3R)-3-Hydroxytetradecanoyl-[acyl-carrier protein]. (3R)-3-Hydroxytetradecanoyl-[acyl-carrier protein] + NADP+ <=> 3-Oxotetradecanoyl-[acp] + NADPH + H+ (R04566, EC 1.1.1.100). Catalysed by 3-oxoacyl-[acyl-carrier protein] reductase: YE0798, fabG, YE2069.
Step 23: (3R)-3-Hydroxytetradecanoyl-[acyl-carrier protein] => trans-Tetradec-2-enoyl-[acp]. (3R)-3-Hydroxytetradecanoyl-[acyl-carrier protein] <=> trans-Tetradec-2-enoyl-[acp] + H2O (R04568, EC 4.2.1.59). Catalysed by 3-hydroxyacyl-[acyl-carrier protein] dehydratase / trans-2-decenoyl-[acyl-carrier protein] isomerase: fabA; 3-hydroxyacyl-[acyl-carrier-protein] dehydratase: fabZ.
Step 24: trans-Tetradec-2-enoyl-[acp] => Tetradecanoyl-[acp]. Tetradecanoyl-[acp] + NAD+ <=> trans-Tetradec-2-enoyl-[acp] + NADH + H+ (R04966, EC 1.3.1.9). Catalysed by enoyl-[acyl-carrier protein] reductase / trans-2-enoyl-CoA reductase (NAD+): YE4179.
Step 25: Tetradecanoyl-[acp] + Malonyl-[acyl-carrier protein] => 3-Oxohexadecanoyl-[acp]. Tetradecanoyl-[acp] + Malonyl-[acyl-carrier protein] <=> 3-Oxohexadecanoyl-[acp] + CO2 + Acyl-carrier protein (R04968, EC 2.3.1.179, 2.3.1.41). Catalysed by 3-oxoacyl-[acyl-carrier-protein] synthase I: YE0908, fabB; 3-oxoacyl-[acyl-carrier-protein] synthase II: YE0795, fabF, YE1576.
Step 26: 3-Oxohexadecanoyl-[acp] => (3R)-3-Hydroxypalmitoyl-[acyl-carrier protein]. (3R)-3-Hydroxypalmitoyl-[acyl-carrier protein] + NADP+ <=> 3-Oxohexadecanoyl-[acp] + NADPH + H+ (R04543, EC 1.1.1.100). Catalysed by 3-oxoacyl-[acyl-carrier protein] reductase: YE0798, fabG, YE2069.
Step 27: (3R)-3-Hydroxypalmitoyl-[acyl-carrier protein] => trans-Hexadec-2-enoyl-[acp]. (3R)-3-Hydroxypalmitoyl-[acyl-carrier protein] <=> trans-Hexadec-2-enoyl-[acp] + H2O (R04544, EC 4.2.1.59). Catalysed by 3-hydroxyacyl-[acyl-carrier protein] dehydratase / trans-2-decenoyl-[acyl-carrier protein] isomerase: fabA; 3-hydroxyacyl-[acyl-carrier-protein] dehydratase: fabZ.
Step 28: trans-Hexadec-2-enoyl-[acp] => Hexadecanoyl-[acp]. Hexadecanoyl-[acp] + NAD+ <=> trans-Hexadec-2-enoyl-[acp] + NADH + H+ (R04969, EC 1.3.1.9). Catalysed by enoyl-[acyl-carrier protein] reductase / trans-2-enoyl-CoA reductase (NAD+): YE4179.

[Reaction sequence 2 (genes listed for only part of it)]
Step 1: Palmitoyl-CoA => trans-Hexadec-2-enoyl-CoA. Palmitoyl-CoA + FAD <=> trans-Hexadec-2-enoyl-CoA + FADH2 (R01279, EC 1.3.99.-). Catalysed by acyl-CoA dehydrogenase: yafH (YE3224).
Step 2: trans-Hexadec-2-enoyl-CoA <=> (S)-3-Hydroxyhexadecanoyl-CoA. (S)-3-Hydroxyhexadecanoyl-CoA <=> trans-Hexadec-2-enoyl-CoA + H2O (R04738, EC 4.2.1.17). Catalysed by 3-hydroxyacyl-CoA dehydrogenase / enoyl-CoA hydratase / 3-hydroxybutyryl-CoA epimerase: faoA (YE1277); 3-hydroxyacyl-CoA dehydrogenase / enoyl-CoA hydratase / 3-hydroxybutyryl-CoA epimerase / enoyl-CoA isomerase: fadB (YE0268).
Step 3: (S)-3-Hydroxyhexadecanoyl-CoA <=> 3-Oxopalmitoyl-CoA. (S)-3-Hydroxyhexadecanoyl-CoA + NAD+ <=> 3-Oxopalmitoyl-CoA + NADH + H+ (R04737, EC 1.1.1.35). Catalysed by 3-hydroxyacyl-CoA dehydrogenase / enoyl-CoA hydratase / 3-hydroxybutyryl-CoA epimerase: faoA; 3-hydroxyacyl-CoA dehydrogenase / enoyl-CoA hydratase / 3-hydroxybutyryl-CoA epimerase / enoyl-CoA isomerase: fadB.
Step 4: 3-Oxopalmitoyl-CoA <=> Tetradecanoyl-CoA + Acetyl-CoA. Tetradecanoyl-CoA + Acetyl-CoA <=> CoA + 3-Oxopalmitoyl-CoA (R03991, EC 2.3.1.16). Catalysed by acetyl-CoA acyltransferase: fadA (YE0267), YE1276.
Step 5: Tetradecanoyl-CoA => trans-Tetradec-2-enoyl-CoA. Tetradecanoyl-CoA + FAD <=> trans-Tetradec-2-enoyl-CoA + FADH2 (R03990, EC 1.3.99.-). Catalysed by acyl-CoA dehydrogenase: yafH.
Step 6: trans-Tetradec-2-enoyl-CoA <=> (S)-3-Hydroxytetradecanoyl-CoA. (S)-3-Hydroxytetradecanoyl-CoA <=> trans-Tetradec-2-enoyl-CoA + H2O (R04740, EC 4.2.1.17). Catalysed by 3-hydroxyacyl-CoA dehydrogenase / enoyl-CoA hydratase / 3-hydroxybutyryl-CoA epimerase: faoA; 3-hydroxyacyl-CoA dehydrogenase / enoyl-CoA hydratase / 3-hydroxybutyryl-CoA epimerase / enoyl-CoA isomerase: fadB.
Step 7: (S)-3-Hydroxytetradecanoyl-CoA <=> 3-Oxotetradecanoyl-CoA. (S)-3-Hydroxytetradecanoyl-CoA + NAD+ <=> 3-Oxotetradecanoyl-CoA + NADH (R04739, EC 1.1.1.35). Catalysed by 3-hydroxyacyl-CoA dehydrogenase / enoyl-CoA hydratase / 3-hydroxybutyryl-CoA epimerase: faoA; 3-hydroxyacyl-CoA dehydrogenase / enoyl-CoA hydratase / 3-hydroxybutyryl-CoA epimerase / enoyl-CoA isomerase: fadB.
Step 8: 3-Oxotetradecanoyl-CoA <=> Lauroyl-CoA + Acetyl-CoA. Lauroyl-CoA + Acetyl-CoA <=> CoA + 3-Oxotetradecanoyl-CoA (R03858, EC 2.3.1.16). Catalysed by acetyl-CoA acyltransferase: fadA, YE1276.
Step 9: Lauroyl-CoA => 2-trans-Dodecenoyl-CoA. Lauroyl-CoA + FAD <=> 2-trans-Dodecenoyl-CoA + FADH2 (R03857, EC 1.3.99.-). Catalysed by acyl-CoA dehydrogenase: yafH.
Step 10: 2-trans-Dodecenoyl-CoA <=> (S)-3-Hydroxydodecanoyl-CoA. (S)-3-Hydroxydodecanoyl-CoA <=> 2-trans-Dodecenoyl-CoA + H2O (R04170, EC 4.2.1.17). Catalysed by 3-hydroxyacyl-CoA dehydrogenase / enoyl-CoA hydratase / 3-hydroxybutyryl-CoA epimerase: faoA; 3-hydroxyacyl-CoA dehydrogenase / enoyl-CoA hydratase / 3-hydroxybutyryl-CoA epimerase / enoyl-CoA isomerase: fadB.
Step 11: (S)-3-Hydroxydodecanoyl-CoA <=> 3-Oxododecanoyl-CoA. (S)-3-Hydroxydodecanoyl-CoA + NAD+ <=> 3-Oxododecanoyl-CoA + NADH + H+ (R04741, EC 1.1.1.35). Catalysed by 3-hydroxyacyl-CoA dehydrogenase / enoyl-CoA hydratase / 3-hydroxybutyryl-CoA epimerase: faoA; 3-hydroxyacyl-CoA dehydrogenase / enoyl-CoA hydratase / 3-hydroxybutyryl-CoA epimerase / enoyl-CoA isomerase: fadB.
Step 12: 3-Oxododecanoyl-CoA <=> Decanoyl-CoA + Acetyl-CoA. Decanoyl-CoA + Acetyl-CoA <=> CoA + 3-Oxododecanoyl-CoA (R04742, EC 2.3.1.16). Catalysed by acetyl-CoA acyltransferase: fadA, YE1276.
Step 13: Decanoyl-CoA => trans-Dec-2-enoyl-CoA. Decanoyl-CoA + FAD <=> trans-Dec-2-enoyl-CoA + FADH2 (R04754, EC 1.3.99.-). Catalysed by acyl-CoA dehydrogenase: yafH.
Step 14: trans-Dec-2-enoyl-CoA <=> (S)-Hydroxydecanoyl-CoA. (S)-Hydroxydecanoyl-CoA <=> trans-Dec-2-enoyl-CoA + H2O (R04744, EC 4.2.1.17). Catalysed by 3-hydroxyacyl-CoA dehydrogenase / enoyl-CoA hydratase / 3-hydroxybutyryl-CoA epimerase: faoA; 3-hydroxyacyl-CoA dehydrogenase / enoyl-CoA hydratase / 3-hydroxybutyryl-CoA epimerase / enoyl-CoA isomerase: fadB.
Step 15: (S)-Hydroxydecanoyl-CoA <=> 3-Oxodecanoyl-CoA. Reaction R04743. No gene is listed for this step.
Step 16: 3-Oxodecanoyl-CoA <=> Octanoyl-CoA + Acetyl-CoA. Octanoyl-CoA + Acetyl-CoA <=> CoA + 3-Oxodecanoyl-CoA (R03778, EC 2.3.1.16). Catalysed by acetyl-CoA acyltransferase: fadA, YE1276.
Step 17: Octanoyl-CoA => trans-Oct-2-enoyl-CoA. Octanoyl-CoA + FAD <=> trans-Oct-2-enoyl-CoA + FADH2 (R03777, EC 1.3.99.-). Catalysed by acyl-CoA dehydrogenase: yafH.
Step 18: trans-Oct-2-enoyl-CoA <=> (S)-3-Hydroxyoctanoyl-CoA. (S)-3-Hydroxyoctanoyl-CoA <=> trans-Oct-2-enoyl-CoA + H2O (R04746, EC 4.2.1.17). Catalysed by 3-hydroxyacyl-CoA dehydrogenase / enoyl-CoA hydratase / 3-hydroxybutyryl-CoA epimerase: faoA; 3-hydroxyacyl-CoA dehydrogenase / enoyl-CoA hydratase / 3-hydroxybutyryl-CoA epimerase / enoyl-CoA isomerase: fadB.
Step 19: (S)-3-Hydroxyoctanoyl-CoA <=> 3-Oxooctanoyl-CoA. (S)-3-Hydroxyoctanoyl-CoA + NAD+ <=> 3-Oxooctanoyl-CoA + NADH + H+ (R04745, EC 1.1.1.35). Catalysed by 3-hydroxyacyl-CoA dehydrogenase / enoyl-CoA hydratase / 3-hydroxybutyryl-CoA epimerase: faoA; 3-hydroxyacyl-CoA dehydrogenase / enoyl-CoA hydratase / 3-hydroxybutyryl-CoA epimerase / enoyl-CoA isomerase: fadB.
Step 20: 3-Oxooctanoyl-CoA <=> Hexanoyl-CoA + Acetyl-CoA. Hexanoyl-CoA + Acetyl-CoA <=> CoA + 3-Oxooctanoyl-CoA (R04747, EC 2.3.1.16). Catalysed by acetyl-CoA acyltransferase: fadA, YE1276.
Step 21: Hexanoyl-CoA => trans-Hex-2-enoyl-CoA. Hexanoyl-CoA + FAD <=> trans-Hex-2-enoyl-CoA + FADH2 (R04751, EC 1.3.99.-). Catalysed by acyl-CoA dehydrogenase: yafH.
Step 22: trans-Hex-2-enoyl-CoA <=> (S)-Hydroxyhexanoyl-CoA. (S)-Hydroxyhexanoyl-CoA <=> trans-Hex-2-enoyl-CoA + H2O (R04749, EC 4.2.1.17). Catalysed by 3-hydroxyacyl-CoA dehydrogenase / enoyl-CoA hydratase / 3-hydroxybutyryl-CoA epimerase: faoA; 3-hydroxyacyl-CoA dehydrogenase / enoyl-CoA hydratase / 3-hydroxybutyryl-CoA epimerase / enoyl-CoA isomerase: fadB.
Step 23: (S)-Hydroxyhexanoyl-CoA <=> 3-Oxohexanoyl-CoA. (S)-Hydroxyhexanoyl-CoA + NAD+ <=> 3-Oxohexanoyl-CoA + NADH + H+ (R04748, EC 1.1.1.35). Catalysed by 3-hydroxyacyl-CoA dehydrogenase / enoyl-CoA hydratase / 3-hydroxybutyryl-CoA epimerase: faoA; 3-hydroxyacyl-CoA dehydrogenase / enoyl-CoA hydratase / 3-hydroxybutyryl-CoA epimerase / enoyl-CoA isomerase: fadB.
Step 24: 3-Oxohexanoyl-CoA <=> Butanoyl-CoA + Acetyl-CoA. Acetyl-CoA + Butanoyl-CoA <=> CoA + 3-Oxohexanoyl-CoA (R01177, EC 2.3.1.16). Catalysed by acetyl-CoA acyltransferase: fadA, YE1276.
Step 25: Butanoyl-CoA <=> Crotonoyl-CoA. Butanoyl-CoA + FAD <=> FADH2 + Crotonoyl-CoA (R01175, EC 1.3.99.-). Catalysed by acyl-CoA dehydrogenase: yafH.
Step 26: Crotonoyl-CoA <=> (S)-3-Hydroxybutanoyl-CoA. (S)-3-Hydroxybutanoyl-CoA <=> Crotonoyl-CoA + H2O (R03026, EC 4.2.1.17). Catalysed by 3-hydroxyacyl-CoA dehydrogenase / enoyl-CoA hydratase / 3-hydroxybutyryl-CoA epimerase: faoA; 3-hydroxyacyl-CoA dehydrogenase / enoyl-CoA hydratase / 3-hydroxybutyryl-CoA epimerase / enoyl-CoA isomerase: fadB.
Step 27: (S)-3-Hydroxybutanoyl-CoA <=> Acetoacetyl-CoA. (S)-3-Hydroxybutanoyl-CoA + NAD+ <=> Acetoacetyl-CoA + NADH + H+ (R01975, EC 1.1.1.35). Catalysed by 3-hydroxyacyl-CoA dehydrogenase / enoyl-CoA hydratase / 3-hydroxybutyryl-CoA epimerase: faoA; 3-hydroxyacyl-CoA dehydrogenase / enoyl-CoA hydratase / 3-hydroxybutyryl-CoA epimerase / enoyl-CoA isomerase: fadB.
Step 28: Acetoacetyl-CoA <=> Acetyl-CoA. 2 Acetyl-CoA <=> CoA + Acetoacetyl-CoA (R00238, EC 2.3.1.16). Catalysed by acetyl-CoA acyltransferase: fadA, YE1276.

[Reaction sequence 3 (genes listed for only part of it)]
Step 1: Acetyl-CoA => Malonyl-CoA. ATP + Acetyl-CoA + HCO3- <=> ADP + Orthophosphate + Malonyl-CoA (R00742, EC 6.4.1.2). Catalysed by acetyl-CoA carboxylase, biotin carboxylase subunit: accC (YE3812); acetyl-CoA carboxylase carboxyl transferase subunit alpha: accA (YE3268); acetyl-CoA carboxylase carboxyl transferase subunit beta: accD (YE1311); acetyl-CoA carboxylase biotin carboxyl carrier protein: accB (YE3811).
Step 2: Malonyl-CoA => Malonyl-[acyl-carrier protein]. Malonyl-CoA + Acyl-carrier protein <=> CoA + Malonyl-[acyl-carrier protein] (R01626, EC 2.3.1.39). Catalysed by [acyl-carrier-protein] S-malonyltransferase: fabD (YE1634).
Step 3: From the substrate of step 1: Acetyl-CoA => Acetyl-[acyl-carrier protein]. Reaction R01624. No gene is listed for this step.
Step 4: Acetyl-[acyl-carrier protein] + Malonyl-[acyl-carrier protein] => Acetoacetyl-[acp]. Reaction R04355 (YE0908, fabB, YE0795, fabF, YE1576), as in step 1 of reaction sequence 1.
- Alternative to steps 3-4: Acetyl-CoA + Malonyl-[acyl-carrier protein] => Acetoacetyl-[acp]. Acetyl-CoA + Malonyl-[acyl-carrier protein] <=> Acetoacetyl-[acp] + CoA + CO2 (R10707, EC 2.3.1.180). Catalysed by 3-oxoacyl-[acyl-carrier-protein] synthase III: fabH (YE1633).

[Further reactions]
- Hexadecanoic acid => Palmitoyl-CoA. ATP + Hexadecanoic acid + CoA <=> AMP + Palmitoyl-CoA + Diphosphate (R01280, EC 6.2.1.3). Catalysed by long-chain-fatty-acid---CoA ligase: YE0656, fadD (YE2375).
- Hexadecanoyl-[acp] => 3-Oxostearoyl-[acp]. Hexadecanoyl-[acp] + Malonyl-[acyl-carrier protein] <=> 3-Oxostearoyl-[acp] + Acyl-carrier protein + CO2 (R07762, EC 2.3.1.179, 2.3.1.41). Catalysed by 3-oxoacyl-[acyl-carrier-protein] synthase I: YE0908, fabB; 3-oxoacyl-[acyl-carrier-protein] synthase II: YE0795, fabF, YE1576.
- 3-Oxostearoyl-[acp] => (3R)-3-Hydroxyoctadecanoyl-[acyl-carrier protein]. 3-Oxostearoyl-[acp] + NADPH + H+ <=> (3R)-3-Hydroxyoctadecanoyl-[acyl-carrier protein] + NADP+ (R07763, EC 1.1.1.100). Catalysed by 3-oxoacyl-[acyl-carrier protein] reductase: YE0798, fabG, YE2069.
- (3R)-3-Hydroxyoctadecanoyl-[acyl-carrier protein] => (2E)-Octadecenoyl-[acp]. (3R)-3-Hydroxyoctadecanoyl-[acyl-carrier protein] <=> (2E)-Octadecenoyl-[acp] + H2O (R07764, EC 2.3.1.-, 4.2.1.-). Catalysed by 3-hydroxyacyl-[acyl-carrier-protein] dehydratase: fabZ.

Name of this pathway: Fatty acid metabolism - Yersinia enterocolitica subsp. enterocolitica 8081 (serotype 0:8)
KEGG pathway yen01212
Class: Pathway map

[Modules complete in this genome]
- beta-Oxidation, acyl-CoA synthesis (M00086)
- Fatty acid biosynthesis, initiation (M00082)
- Fatty acid biosynthesis, elongation (M00083)
- beta-Oxidation (M00087)
